sf301 (PaulineGHG/aucomana): superpathway of (Kdo)2-lipid A biosynthesis
Organism: an organism or community that the file does not name
4 reactions and 3 genes.

- a dodecanoyl-[acp] + α-Kdo-(2->4)-α-Kdo-(2->6)-lipid IVA (E. coli) => α-Kdo-(2->4)-α-Kdo-(2->6)-(lauroyl)-lipid IVA (E. coli) + a soluble [acyl-carrier protein] in the cytosol. Endotoxin Synthesis (lauroyl transferase), encoded by SF1061.
- a myristoyl-[acp] + α-Kdo-(2->4)-α-Kdo-(2->6)-(lauroyl)-lipid IVA (E. coli) => α-D-Kdo-(2→4)-α-D-Kdo-(2→6)-lipid A (E. coli) + a soluble [acyl-carrier protein] in the cytosol. MYRISTOYLACYLTRAN-RXN, encoded by SF1865.
- a palmitoleoyl-[acp] + α-Kdo-(2->4)-α-Kdo-(2->6)-lipid IVA (E. coli) => Kdo2-(palmitoleoyl)-lipid IVA + a soluble [acyl-carrier protein] in the cytosol. palmitoleoyl ACP-dependent acyltransferase, encoded by SF2444.
- a myristoyl-[acp] + Kdo2-(palmitoleoyl)-lipid IVA => (Kdo)2-lipid A, cold adapted + a soluble [acyl-carrier protein] in the cytosol. MYRPALMTRAN-RXN, encoded by SF1865.

Genes: SF1061, SF1865, SF2444